Porphyrin and chlorophyll metabolism in an organism or community that the file does not name
Subsystem of PS_utrecht_gapfilled_RCH2-4-Hydroxybenzoate (NJPBioInfoProjects/bf768_final_project_psimiae_database), a genome-scale metabolic model of an organism or community that the file does not name. It holds 17 reactions and 4 genes.
The model file names no subsystems; reactions are grouped by the subsystem or pathway that their identifiers have in BiGG, VMH, KEGG or MetaCyc, so a group may be only a fragment of its pathway.

1. adenosylcobyric acid synthase (glutamine-hydrolysing) (rxn03540_c0), EC 6.3.5.10
   4 H2O + 4 ATP + 4 L-Glutamine + Adenosyl cobyrinate diamide => 4 ADP + 4 Phosphate + 4 L-Glutamate + 4 H+ + Adenosylcobyric acid  (cytosol)
   Genes: PS417_20040
   Rhea 23259; KEGG R05225; MetaNetX MNXR95441, MNXR109403

2. cobyrinate:L-glutamine amido-ligase (ADP-forming) (rxn06979_c0), EC 6.3.5.11
   2 H2O + 2 ATP + 2 L-Glutamine + Cobyrinate => 2 ADP + 2 Phosphate + 2 L-Glutamate + 2 H+ + Cob(II)yrinate diamide  (cytosol)
   Genes: PS417_19700 and PS417_20060
   Rhea 26290, 26292; KEGG R05815; MetaNetX MNXR109854, MNXR135441

3. 5-aminolevulinate hydro-lyase (adding 5-aminolevulinate and cyclizing; porphobilinogen-forming) (rxn00029_c0), EC 4.2.1.24
   2 5-Aminolevulinate => 2 H2O + H+ + Porphobilinogen  (cytosol)
   Rhea 24067; KEGG R00036; MetaNetX MNXR103095

4. porphobilinogen:(4-[2-carboxyethyl]-3-[carboxymethyl]pyrrol-2-yl)methyltransferase (hydrolysing) (rxn00060_c0), EC 4.3.1.8, 2.5.1.61
   4 Porphobilinogen + H2O => 4 NH3 + Hydroxymethylbilane  (cytosol)
   Rhea 13188, 13186; KEGG R00084; MetaNetX MNXR100658

5. Hydroxymethylbilane hydro-lyase(cyclizing) (rxn02264_c0), EC 4.2.1.75
   Hydroxymethylbilane => H2O + UroporphyrinogenIII  (cytosol)
   Rhea 18968; KEGG R03165; MetaNetX MNXR105139

6. S-Adenosyl-L-methionine:uroporphyrin-III C-methyltransferase (rxn02287_c0), EC 2.1.1.107
   UroporphyrinogenIII + 2 S-Adenosyl-L-methionine => H+ + 2 S-Adenosyl-homocysteine + Precorrin 2  (cytosol)
   Rhea 32460, 19090; KEGG R03194; MetaNetX MNXR105137

7. sirohydrochlorin dehydrogenase (rxn13395_c0)
   Precorrin 2 + NADP => Sirohydrochlorin + 2 H+ + NADPH  (cytosol)
   MetaNetX MNXR102395

8. S-Adenosyl-L-methionine:uroporphyrin-III C-methyltransferase (rxn02056_c0), EC 4.99.1.4
   Sirohydrochlorin + Fe2+ => Siroheme + 2 H+  (cytosol)
   Rhea 24361, 24363; KEGG R02864; MetaNetX MNXR104375

9. Uroporphyrinogen-III carboxy-lyase (rxn02288_c0), EC 4.1.1.37
   4 H+ + UroporphyrinogenIII => CoproporphyrinogenIII + 4 CO2  (cytosol)
   Rhea 19866, 19868; KEGG R03197; MetaNetX MNXR105140

10. Coproporphyrinogen:oxygen oxidoreductase(decarboxylating) (rxn02303_c0), EC 1.3.3.3
   O2 + 2 H+ + CoproporphyrinogenIII => ProtoporphyrinogenIX + 2 CO2 + 2 H2O  (cytosol)
   Rhea 18258, 18260; KEGG R03220; MetaNetX MNXR96880

11. protoheme ferro-lyase (protoporphyrin-forming) (rxn00224_c0), EC 4.99.1.1
   Protoporphyrin + Fe2+ => 2 H+ + Heme  (cytosol)
   Rhea 22586, 22587; KEGG R00310; MetaNetX MNXR138966, MNXR99471

12. ATP:cobinamide Cobeta-adenosyltransferase (rxn05029_c0), EC 2.5.1.17
   H+ + ATP + Cobinamide => Adenosyl cobinamide + Triphosphate  (cytosol)
   Rhea 14728; KEGG R07268; MetaNetX MNXR134792, MNXR110951

13. Adenosyl cobinamide kinase (rxn03536_c0), EC 2.7.1.156
   Adenosyl cobinamide + ATP => H+ + Adenosyl cobinamide phosphate + ADP  (cytosol)
   Rhea 15770, 15772; KEGG R05221; MetaNetX MNXR95465

14. Adenosyl cobinamide phosphate guanyltransferase (rxn03537_c0), EC 2.7.7.62
   GTP + Adenosyl cobinamide phosphate => H+ + Adenosylcobinamide-GDP + PPi  (cytosol)
   Rhea 22715; KEGG R05222; MetaNetX MNXR95216

15. Adenosylcobalamin 5'-phosphate synthase (rxn03538_c0), EC 2.7.8.26
   alpha-Ribazole + Adenosylcobinamide-GDP <=> H+ + GMP + Calomide  (cytosol)
   Genes: PS417_20020 or PS417_20020
   Rhea 16052; KEGG R05223; MetaNetX MNXR125857

16. Nicotinate-nucleotide:dimethylbenzimidazole phospho-D-ribosyltransferase (rxn02897_c0), EC 2.4.2.21
   Nicotinate ribonucleotide + Dimethylbenzimidazole => alpha-Ribazole 5'-phosphate + H+ + Niacin  (cytosol)
   Rhea 11197, 11199; KEGG R04148; MetaNetX MNXR101979, MNXR139254

17. alpha-ribazole 5-phosphate phosphatase (rxn03150_c0), EC 3.1.3.73
   alpha-Ribazole 5'-phosphate + H2O => alpha-Ribazole + Phosphate  (cytosol)
   Rhea 30370, 24459; KEGG R04594; MetaNetX MNXR104116